Nicotinate and nicotinamide metabolism in an organism or community that the file does not name
Subsystem of SRR9275175.asm1 (Gibbons-Lab/2021_microbiome_course_data), a genome-scale metabolic model of an organism or community that the file does not name. It holds 3 reactions and 2 genes.
The model file names no subsystems; reactions are grouped by the subsystem or pathway that their identifiers have in BiGG, VMH, KEGG or MetaCyc, so a group may be only a fragment of its pathway.

1. L-aspartate oxidase (ASPO2), EC 1.4.1.21
   L-Aspartate + NAD+ -> 2 H+ + Iminoaspartate + NADH  (cytosol)
   Genes: k141_109_41

2. L-aspartate oxidase (ASPO2y), EC 1.4.1.21
   L-Aspartate + NADP+ -> 2 H+ + Iminoaspartate + NADPH  (cytosol)
   Genes: k141_109_41

3. NAPRTase (rev) (NAPRT), EC 2.4.2.11
   H+ + Nicotinate + 5-Phospho-alpha-D-ribose 1-diphosphate <-> Nicotinate D-ribonucleotide + Diphosphate  (cytosol)
   Genes: k141_37_47